One subsystem of C_beijerinckii_13821 (DriesClose/Validation-PaRMMoSaHN), a genome-scale metabolic model of an organism or community that the file does not name: 7 reactions and 8 genes.

- NADP + Ethanol <=> H+ + NADPH + Acetaldehyde in the cytosol. Ethanol:NADP+ oxidoreductase (EC 1.1.1.2), encoded by EGBHEG_00935 or EGBHEG_03285.
- NADP + Glycerol <=> H+ + NADPH + D-Glyceraldehyde in the cytosol. Glycerol:NADP+ oxidoreductase (EC 1.1.1.2), encoded by EGBHEG_00935 or EGBHEG_03285 or EGBHEG_13255 or EGBHEG_14870.
- 2-Dehydro-3-deoxy-L-pentonate <=> Pyruvate + Glycolaldehyde in the cytosol. 2-dehydro-3-deoxy-L-pentonate glycolaldehyde-lyase (pyruvate-forming) (EC 4.1.2.28), encoded by EGBHEG_10770.
- 2-Dehydro-3-deoxy-D-xylonate <=> Pyruvate + Glycolaldehyde in the cytosol. 2-dehydro-3-deoxy-D-pentonate glycolaldehyde-lyase (pyruvate-forming) (EC 4.1.2.28), encoded by EGBHEG_10770.
- D-Xylonate => H2O + 2-Dehydro-3-deoxy-D-xylonate in the cytosol. D-Xylonate hydro-lyase (EC 4.2.1.82), encoded by EGBHEG_10775 or EGBHEG_10935 or EGBHEG_21435.
- NADP + Tryptophol <=> H+ + NADPH + Indoleacetaldehyde in the cytosol. indole-3-ethanol:NADP+ oxidoreductase (EC 1.1.1.2), encoded by EGBHEG_00935 or EGBHEG_03285.
- NADP + 6-Hydroxyhexanoate <=> H+ + NADPH + 6-Oxohexanoate in the cytosol. 6-Hydroxyhexanoate:NADP+ oxidoreductase (EC 1.1.1.2), encoded by EGBHEG_00935 or EGBHEG_03285.

Subsystem: ethylene glycol biosynthesis (engineered)